# Cardiolipin Biosynthesis CL(14:0/19:0/24:0/24:0) (PW203220)

Organism: Homo sapiens
Category: Metabolic

## Reactions among these elements
1. Dihydroxyacetone phosphate + NADH => Glycerol 3-phosphate + NAD; enzyme: Glycerol-3-phosphate dehydrogenase [NAD(+)], cytoplasmic (GPD1)
2. Tetradecanoyl-CoA  + Glycerol 3-phosphate => Coenzyme A + LysoPA(14:0/0:0); enzyme: Glycerol-3-phosphate acyltransferase (GPAM), glycerol-3-phosphate acyltransferase

## Proteins
Glycerol-3-phosphate dehydrogenase [NAD(+)], cytoplasmic (GPD1, P21695); 1-Acyl-sn-glycerol-3-phosphate acyltransferase epsilon (AGPAT5, Q9NUQ2); Phosphatidate cytidylyltransferase 2 (CDS2, O95674); CDP-diacylglycerol--glycerol-3-phosphate 3-phosphatidyltransferase, mitochondrial (PGS1, Q32NB8); Phosphatidylglycerophosphatase and protein-tyrosine phosphatase 1 (PTPMT1, Q8WUK0); Cardiolipin synthase (CRLS1, Q9UJA2); Glycerol-3-phosphate acyltransferase

## Genes in the diagram
GPAM

## Metabolites
CDP-DG(24:0/24:0); Coenzyme A; Cytidine monophosphate; Cytidine triphosphate; Dihydroxyacetone phosphate; Glycerol 3-phosphate; Hydrogen Ion; LysoPA(14:0/0:0); NAD; NADH; Nonadecanoyl-CoA; PG(16:0/16:0); PGP(14:0/19:0); Phosphate; Pyrophosphate; Tetradecanoyl-CoA ; Water

## Description
Cardiolipin (CL) is an important component of the inner mitochondrial membrane where it constitutes about 20% of the total lipid composition. It is essential for the optimal function of numerous enzymes that are involved in mitochondrial energy metabolism (Wikipedia). Cardiolipin biosynthesis occurs mainly in the mitochondria, but there also exists an alternative synthesis route for CDP-diacylglycerol that takes place in the endoplasmic reticulum. This second route may supplement this pathway. All membrane-localized enzymes are coloured dark green in the image. First, dihydroxyacetone phosphate (or glycerone phosphate) from glycolysis is used by the cytosolic enzyme glycerol-3-phosphate dehydrogenase [NAD(+)] to synthesize sn-glycerol 3-phosphate. Second, the mitochondrial outer membrane enzyme glycerol-3-phosphate acyltransferase esterifies an acyl-group to the sn-1 position of sn-glycerol 3-phosphate to form 1-acyl-sn-glycerol 3-phosphate (lysophosphatidic acid or LPA). Third, the enzyme 1-acyl-sn-glycerol-3-phosphate acyltransferase converts LPA into phosphatidic acid (PA or 1,2-diacyl-sn-glycerol 3-phosphate) by esterifying an acyl-group to the sn-2 position of the glycerol backbone. PA is then transferred to the inner mitochondrial membrane to continue cardiolipin synthesis. Fourth, magnesium-dependent phosphatidate cytidylyltransferase catalyzes the conversion of PA into CDP-diacylglycerol. Fifth, CDP-diacylglycerol--glycerol-3-phosphate 3-phosphatidyltransferase synthesizes phosphatidylglycerophosphate (PGP). Sixth, phosphatidylglycerophosphatase and protein-tyrosine phosphatase dephosphorylates PGP to form phosphatidylglycerol (PG). Last, cardiolipin synthase catalyzes the synthesis of cardiolipin by transferring a phosphatidyl group from a second CDP-diacylglycerol to PG. It requires a divalent metal cation cofactor.

## References
PMID 16678169, PMID 21173190, PMID 22409430, PMID 16460752